Vitamin B6 metabolism in Staphylococcus aureus 930918 3
Subsystem of AGORA2 Staphylococcus aureus 930918 3, a genome-scale metabolic model of Staphylococcus aureus 930918 3, version 2.01. It holds 3 reactions and 4 genes.

- Water + O-Phospho-4-hydroxy-L-threonine → 4-Hydroxy-L-threonine + hydrogenphosphate in the cytosol. 4-Hydroxy-L-threonine synthase (EC 4.2.3.1), encoded by SA930_RS01930.
- 4-Phospho-D-erythronate + Nicotinamide adenine dinucleotide ⇌ proton + Nicotinamide adenine dinucleotide - reduced + 2-Oxo-3-hydroxy-4-phosphobutanoate in the cytosol. Erythronate 4-phosphate (4per) dehydrogenase (EC 1.1.1.290), encoded by 452948.4.829_4.peg.
- Glyceraldehyde 3-phosphate + L-glutamine + D-ribulose 5-phosphate(2-) → L-glutamate + 3 Water + proton + hydrogenphosphate + Pyridoxal 5-phosphate in the cytosol. Pyridoxine biosynthesis glutamine amidotransferase (EC 2.4.2.-), encoded by SA930_RS13160 or SA930_RS13165.

Genes: SA930_RS01930, 452948.4.829_4.peg, SA930_RS13160, SA930_RS13165